One subsystem of YL31 (AGStecher/OMM12-Resource), a genome-scale metabolic model of Flavonifractor plautii: 3 reactions.

- ATP + CoA + Acetate => PPi + H+ + AMP + Acetyl-CoA in the cytosol. Acetate:CoA ligase (AMP-forming) (EC 6.2.1.1), no gene assigned. KEGG R00235; MetaNetX MNXR95413.
- ATP + Acetate => PPi + Acetyl adenylate in the cytosol. ATP:acetate adenylyltransferase (EC 6.2.1.1), no gene assigned. KEGG R00316; MetaNetX MNXR105307.
- CoA + Acetyl adenylate => H+ + AMP + Acetyl-CoA in the cytosol. acetyl adenylate:CoA acetyltransferase (EC 6.2.1.1), no gene assigned. KEGG R00236; MetaNetX MNXR105304.

Subsystem: PWY-8328